One subsystem of KBase model GCF_001543285.1, a genome-scale metabolic model of Aerococcus viridans: 17 reactions and 5 genes.
The model file names no subsystems; reactions are grouped by the subsystem or pathway that their identifiers have in BiGG, VMH, KEGG or MetaCyc, so a group may be only a fragment of its pathway.

- NAD + (S)-3-Hydroxyhexadecanoyl-CoA <-> NADH + H+ + 3-Oxopalmitoyl-CoA in the cytosol. (S)-3-Hydroxyhexadecanoyl-CoA:NAD+ oxidoreductase (EC 1.1.1.211, 1.1.1.35), encoded by fadB [AWM76_RS09215].
- Acetyl-CoA + Myristoyl-CoA <-> CoA + 3-Oxopalmitoyl-CoA in the cytosol. myristoyl-CoA:acetylCoA C-myristoyltransferase (EC 2.3.1.155, 2.3.1.16), encoded by AWM76_RS09210 and AWM76_RS05465 and AWM76_RS09535.
- Acetyl-CoA + Hexanoyl-CoA <-> CoA + 3-Oxooctanoyl-CoA in the cytosol. Hexanoyl-CoA:acetyl-CoA C-acyltransferase (EC 2.3.1.16), encoded by AWM76_RS09210 and AWM76_RS05465 and AWM76_RS09535.
- NAD + (S)-Hydroxyoctanoyl-CoA <-> NADH + H+ + 3-Oxooctanoyl-CoA in the cytosol. (S)-Hydroxyoctanoyl-CoA:NAD+ oxidoreductase (EC 1.1.1.211, 1.1.1.35), encoded by fadB [AWM76_RS09215].
- (S)-Hydroxydecanoyl-CoA <-> H2O + (2E)-Decenoyl-CoA in the cytosol. (S)-Hydroxydecanoyl-CoA hydro-lyase (EC 4.2.1.17, 4.2.1.74), encoded by AWM76_RS09205.
- (S)-3-Hydroxydodecanoyl-CoA <-> H2O + (2E)-Dodecenoyl-CoA in the cytosol. (S)-3-Hydroxydodecanoyl-CoA hydro-lyase (EC 4.2.1.17, 4.2.1.74), encoded by AWM76_RS09205.
- NAD + (S)-3-Hydroxytetradecanoyl-CoA <-> NADH + H+ + 3-Oxotetradecanoyl-CoA in the cytosol. (S)-3-Hydroxytetradecanoyl-CoA:NAD+ oxidoreductase (EC 1.1.1.211, 1.1.1.35), encoded by fadB [AWM76_RS09215].
- Acetyl-CoA + Lauroyl-CoA <-> CoA + 3-Oxotetradecanoyl-CoA in the cytosol. Lauroyl-CoA:acetyl-CoA C-acyltransferase (EC 2.3.1.16), encoded by AWM76_RS09210 and AWM76_RS05465 and AWM76_RS09535.
- (S)-3-Hydroxyhexadecanoyl-CoA <-> H2O + (2E)-Hexadecenoyl-CoA in the cytosol. (S)-3-Hydroxyhexadecanoyl-CoA hydro-lyase (EC 4.2.1.17, 4.2.1.74), encoded by AWM76_RS09205.
- NAD + (S)-Hydroxydecanoyl-CoA <-> NADH + H+ + 3-Oxodecanoyl-CoA in the cytosol. (S)-Hydroxydecanoyl-CoA:NAD+ oxidoreductase (EC 1.1.1.211, 1.1.1.35), encoded by fadB [AWM76_RS09215].
- Acetyl-CoA + Octanoyl-CoA <-> CoA + 3-Oxodecanoyl-CoA in the cytosol. Octanoyl-CoA:acetyl-CoA C-acyltransferase (EC 2.3.1.16), encoded by AWM76_RS09210 and AWM76_RS05465 and AWM76_RS09535.
- (S)-Hydroxyoctanoyl-CoA <-> H2O + (2E)-Octenoyl-CoA in the cytosol. (S)-Hydroxyoctanoyl-CoA hydro-lyase (EC 4.2.1.17, 4.2.1.74), encoded by AWM76_RS09205.
- Acetyl-CoA + Decanoyl-CoA <-> CoA + 3-Oxododecanoyl-CoA in the cytosol. Decanoyl-CoA:acetyl-CoA C-acyltransferase (EC 2.3.1.16), encoded by AWM76_RS09210 and AWM76_RS05465 and AWM76_RS09535.
- NAD + (S)-3-Hydroxydodecanoyl-CoA <-> NADH + H+ + 3-Oxododecanoyl-CoA in the cytosol. (S)-3-Hydroxydodecanoyl-CoA:NAD+ oxidoreductase (EC 1.1.1.211, 1.1.1.35), encoded by fadB [AWM76_RS09215].
- NAD + (S)-Hydroxyhexanoyl-CoA <-> NADH + H+ + 3-Oxohexanoyl-CoA in the cytosol. (S)-Hydroxyhexanoyl-CoA:NAD+ oxidoreductase (EC 1.1.1.211, 1.1.1.35), encoded by fadB [AWM76_RS09215].
- Acetyl-CoA + Butyryl-CoA <-> CoA + 3-Oxohexanoyl-CoA in the cytosol. butanoyl-CoA:acetyl-CoA C-butanoyltransferase (EC 2.3.1.16, 2.3.1.9), encoded by (AWM76_RS09210 and AWM76_RS05465 and AWM76_RS09535) or (AWM76_RS09210 and AWM76_RS05465 and AWM76_RS09535).
- (S)-3-Hydroxytetradecanoyl-CoA <-> H2O + (2E)-Tetradecenoyl-CoA in the cytosol. (S)-3-Hydroxytetradecanoyl-CoA hydro-lyase (EC 4.2.1.17, 4.2.1.74), encoded by AWM76_RS09205.

Subsystem: Fatty acid elongation